One subsystem of P1_D11 (Mvgnu/glyclact), a genome-scale metabolic model of an organism or community that the file does not name: 7 reactions and 2 genes.
The model file names no subsystems; reactions are grouped by the subsystem or pathway that their identifiers have in BiGG, VMH, KEGG or MetaCyc, so a group may be only a fragment of its pathway.

1. Dehydroshikimate dehydratase, EC 4.2.1.118
   3-Dehydroshikimate → 3,4-Dihydroxybenzoate + H2O  (cytosol)
   Genes: IFHBDIEI_01909

2. Protocatechuate 3 4 dioxygenase, EC 1.13.11.3
   3,4-Dihydroxybenzoate + O2 → Cis,cis-Butadiene-1,2,4-tricarboxylate + 2 H+  (cytosol)

3. 3 carboxy cis cis muconate cycloisomerase, EC 5.5.1.2
   Cis,cis-Butadiene-1,2,4-tricarboxylate + H+ → 4-Carboxymuconolactone  (cytosol)

4. 3-oxoadipate enol-lactone hydrolase, EC 3.1.1.24
   5-Oxo-4,5-dihydrofuran-2-acetate + H2O → 3-Oxoadipate + H+  (cytosol)

5. 3-oxoadipate CoA-transferase, EC 2.8.3.6
   3-Oxoadipate + Succinyl-CoA → 3-Oxoadipyl-CoA + Succinate  (cytosol)

6. VanillinNAD oxidoreductase, EC 1.2.1.67
   H2O + NAD+ + Vanillin → 2 H+ + NADH + Vanillate  (cytosol)

7. Vanillateoxygen oxidoreductase  demethylating, EC 1.14.13.82
   H+ + NADH + O2 + Vanillate → 3,4-Dihydroxybenzoate + Formaldehyde + H2O + NAD+  (cytosol)
   Genes: IFHBDIEI_02412

Subsystem: Aromatic Compounds Degradation, B Ketoadipate pathway